Carbon fixation in photosynthetic organisms in Salmonella paratyphi A (strain AKU_12601)
Subsystem of Path2Models BMID000000141324, a genome-scale metabolic model of Salmonella paratyphi A (strain AKU_12601). It holds 20 reactions and 47 genes.
The model assigns no subsystems; reactions are grouped by the KEGG pathway of their KEGG reaction, so a group may be only a fragment of its pathway. Arrows are two-way because the pipeline did not curate directions.

reaction | equation | compartment | EC | gene rule | PMID
D-fructose-1,6-bisphosphate D-glyceraldehyde-3-phosphate-lyase (glycerone-phosphate-forming) | D-fructofuranose 1,6-bisphosphate(4-) <=> D-glyceraldehyde 3-phosphate + glycerone phosphate | intracellular | 4.1.2.13 | SSPA0670 or SSPA2738 or MetaCyc_GH9O_692_MONOMER or MetaCyc_GH9O_880_MONOMER or MetaCyc_GH9O_3619_MONOMER or MetaCyc_GH9O_3816_MONOMER or MetaCyc_GH9O_4688_MONOMER or MetaCyc_GH9O_4971_MONOMER or MetaCyc_GH9O_5042_MONOMER | -
D-glyceraldehyde-3-phosphate:NAD+ oxidoreductase (phosphorylating) | H(+) + NADH(2-) + 3-phosphonato-D-glyceroyl phosphate(4-) <=> D-glyceraldehyde 3-phosphate + NAD(+) + phosphate | intracellular | 1.2.1.12, 1.2.1.13, 1.2.1.59 | SSPA1445 or MetaCyc_GH9O_3818_MONOMER | -
D-glyceraldehyde-3-phosphate aldose-ketose-isomerase | glycerone phosphate <=> D-glyceraldehyde 3-phosphate | intracellular | 5.3.1.1 | SSPA3652 or MetaCyc_GH9O_5045_MONOMER | -
Sedoheptulose-7-phosphate:D-glyceraldehyde-3-phosphate glycolaldehyde transferase | sedoheptulose 7-phosphate(2-) + D-glyceraldehyde 3-phosphate <=> D-xylulose 5-phosphate(2-) + D-ribose 5-phosphate | intracellular | 2.2.1.1 | SSPA0369 or SSPA0487 or SSPA0488 or SSPA2746 or MetaCyc_GH9O_476_MONOMER or MetaCyc_GH9O_3825_MONOMER | -
D-ribose-5-phosphate aldose-ketose-isomerase | D-ribulose 5-phosphate(2-) <=> D-ribose 5-phosphate | intracellular | 5.3.1.20, 5.3.1.6 | SSPA2733 or MetaCyc_GH9O_3808_MONOMER | -
D-Ribulose-5-phosphate 3-epimerase | D-xylulose 5-phosphate(2-) <=> D-ribulose 5-phosphate(2-) | intracellular | 5.1.3.1 | SSPA3124 or SSPA3651 or MetaCyc_GH9O_4323_MONOMER | -
ATP:D-ribulose-5-phosphate 1-phosphotransferase | H(+) + D-ribulose 1,5-bisphosphate(4-) + ADP <=> D-ribulose 5-phosphate(2-) + ATP | intracellular | 2.7.1.19 | SSPA3108 | -
D-Fructose 6-phosphate:D-glyceraldehyde-3-phosphate glycolaldehyde transferase | D-xylulose 5-phosphate(2-) + D-erythrose 4-phosphate(2-) <=> D-glyceraldehyde 3-phosphate + beta-D-fructofuranose 6-phosphate(2-) | intracellular | 2.2.1.1 | SSPA0369 or SSPA0487 or SSPA0488 or SSPA2746 or MetaCyc_GH9O_476_MONOMER or MetaCyc_GH9O_3825_MONOMER | -
D-glyceraldehyde-3-phosphate:NADP+ oxidoreductase (phosphorylating) | H(+) + 3-phosphonato-D-glyceroyl phosphate(4-) + NADPH <=> NADP(+) + D-glyceraldehyde 3-phosphate + phosphate | intracellular | 1.2.1.13, 1.2.1.59 | SSPA1445 | -
(S)-Malate:NADP+ oxidoreductase(oxaloacetate-decarboxylating) | CO(2) + pyruvate + NADPH <=> NADP(+) + (S)-malate | intracellular | 1.1.1.38, 1.1.1.39, 1.1.1.40, 4.1.1.3 | SSPA0371 or MetaCyc_GH9O_479_MONOMER or MetaCyc_GH9O_1730_MONOMER or MetaCyc_GH9O_4175_MONOMER | -
(S)-malate:NAD+ oxidoreductase | H(+) + NADH(2-) + oxaloacetate <=> NAD(+) + (S)-malate | intracellular | 1.1.1.299, 1.1.1.37, 1.1.1.38 | SSPA3012 | -
(S)-malate:NAD+ oxidoreductase (decarboxylating) | NAD(+) + (S)-malate <=> NADH(2-) + CO(2) + pyruvate | intracellular | 1.1.1.38, 1.1.1.39, 1.1.1.40, 4.1.1.3 | SSPA1210 or SSPA0371 or MetaCyc_GH9O_479_MONOMER or MetaCyc_GH9O_1730_MONOMER or MetaCyc_GH9O_4175_MONOMER | -
ATP:oxaloacetate carboxy-lyase (transphosphorylating;phosphoenolpyruvate-forming) | CO(2) + ADP + phosphoenolpyruvate <=> ATP + oxaloacetate | intracellular | 4.1.1.49 | SSPA3140 or SSPA3683 or MetaCyc_GH9O_4345_MONOMER or MetaCyc_GH9O_5094_MONOMER | -
L-Aspartate:2-oxoglutarate aminotransferase | oxaloacetate + L-glutamate <=> 2-oxoglutarate + L-aspartate(1-) | intracellular | 2.6.1.1 | SSPA1673 or SSPA0497 or MetaCyc_GH9O_5222_MONOMER | -
L-Alanine:2-oxoglutarate aminotransferase | pyruvate + L-glutamate <=> 2-oxoglutarate + L-alanine zwitterion | intracellular | 2.6.1.2 | SSPA0497 or SSPA1673 | -
phosphate:oxaloacetate carboxy-lyase (adding phosphate;phosphoenolpyruvate-forming) | H(+) + oxaloacetate + phosphate <=> CO(2) + H2O + phosphoenolpyruvate | intracellular | 4.1.1.31 | SSPA3683 or SSPA3140 | -
(S)-malate:NADP+ oxidoreductase | H(+) + oxaloacetate + NADPH <=> NADP(+) + (S)-malate | intracellular | 1.1.1.299, 1.1.1.82 | SSPA3012 or MetaCyc_GH9O_1730_MONOMER or MetaCyc_GH9O_4175_MONOMER | -
D-Fructose-1,6-bisphosphate 1-phosphohydrolase | H2O + D-fructofuranose 1,6-bisphosphate(4-) <=> beta-D-fructofuranose 6-phosphate(2-) + phosphate | intracellular | 3.1.3.11 | SSPA3655 or SSPA3934 or SSPA1409 or SSPA2915 or SSPA3633 or MetaCyc_GH9O_5050_MONOMER or MetaCyc_GH9O_5545_MONOMER | -
Sedoheptulose 1,7-bisphosphate D-glyceraldehyde-3-phosphate-lyase | D-erythrose 4-phosphate(2-) + glycerone phosphate <=> sedoheptulose 1,7-bisphosphate(4-) | intracellular | 4.1.2.-, 4.1.2.13 | SSPA0670 or SSPA2738 | -
ATP:3-phospho-D-glycerate 1-phosphotransferase | 3-phosphonato-D-glyceroyl phosphate(4-) + ADP <=> 3-phospho-D-glycerate + ATP | intracellular | 2.7.2.3 | SSPA2739 or MetaCyc_GH9O_3817_MONOMER | -